One subsystem of Path2Models BMID000000140877, a genome-scale metabolic model of Legionella pneumophila subsp. pneumophila (strain Philadelphia 1 / ATCC 33152 / DSM 7513): 23 reactions and 11 genes.
The model assigns no subsystems; reactions are grouped by the KEGG pathway of their KEGG reaction, so a group may be only a fragment of its pathway. Arrows are two-way because the pipeline did not curate directions.

- H(+) + NADH(2-) + folate <-> dihydrofolate(2-) + NAD(+) in the intracellular. dihydrofolate:NAD+ oxidoreductase (EC 1.5.1.3), encoded by lpg0300. KEGG R02235.
- H(+) + NADH(2-) + dihydrofolate(2-) <-> (6S)-5,6,7,8-tetrahydrofolate + NAD(+) in the intracellular. 5,6,7,8-tetrahydrofolate:NAD+ oxidoreductase (EC 1.5.1.3), encoded by lpg0300. KEGG R00936.
- 2 H(+) + 2 NADH(2-) + folate <-> (6S)-5,6,7,8-tetrahydrofolate + 2 NAD(+) in the intracellular. 5,6,7,8-tetrahydrofolate:NAD+ oxidoreductase (EC 1.5.1.3), encoded by lpg0300. KEGG R00937.
- H(+) + dihydrofolate(2-) + NADPH <-> NADP(+) + (6S)-5,6,7,8-tetrahydrofolate in the intracellular. 5,6,7,8-tetrahydrofolate:NADP+ oxidoreductase (EC 1.5.1.3), encoded by lpg0300. KEGG R00939.
- H(+) + NADPH + folate <-> dihydrofolate(2-) + NADP(+) in the intracellular. dihydrofolate:NADP+ oxidoreductase (EC 1.5.1.3), encoded by lpg0300. KEGG R02236.
- H(+) + dihydrofolate(2-) + ADP + phosphate <-> ATP + L-glutamate + 7,8-dihydropteroate in the intracellular. 7,8-dihydropteroate:L-glutamate ligase (ADP-forming) (EC 6.3.2.12, 6.3.2.17), encoded by lpg1342. KEGG R02237.
- 2-Amino-4-hydroxy-6-hydroxymethyl-7,8-dihydropteridine diphosphate + 4-aminobenzoate <-> diphosphate(3-) + 7,8-dihydropteroate in the intracellular. 2-amino-4-hydroxy-6-hydroxymethyl-7,8-dihydropteridine-diphosphate:4-aminobenzoate 2-amino-4-hydroxydihydropteridine-6-methenyltransferase (EC 2.5.1.15), encoded by lpg2795. KEGG R03067.
- H2O + 7,8-dihydropteroate <-> 4-aminobenzoate + 2-amino-6-(hydroxymethyl)-7,8-dihydropteridin-4-ol in the intracellular. 2-amino-4-hydroxy-6-hydroxymethyl-7,8-dihydropteridine:4-aminobenzoate 2-amino-4-hydroxydihydropteridine-6-methenyltransferase (EC 2.5.1.15), encoded by lpg2795. KEGG R03066.
- H(+) + 2-Amino-4-hydroxy-6-hydroxymethyl-7,8-dihydropteridine diphosphate + AMP <-> ATP + 2-amino-6-(hydroxymethyl)-7,8-dihydropteridin-4-ol in the intracellular. ATP:2-amino-4-hydroxy-6-hydroxymethyl-7,8-dihydropteridine 6'-pyrophosphotransferase (EC 2.7.6.3), encoded by lpg1539. KEGG R03503.
- 7,8-dihydroneopterin <-> glycolaldehyde + 2-amino-6-(hydroxymethyl)-7,8-dihydropteridin-4-ol in the intracellular. 2-amino-4-hydroxy-6-(D-erythro-1,2,3-trihydroxypropyl)-7,8-dihydropteridine glycolaldehyde-lyase (EC 4.1.2.25), encoded by lpg2029. KEGG R03504.
- H(+) + pyruvate + 4-aminobenzoate <-> 4-amino-4-deoxychorismate(1-) in the intracellular. 4-amino-4-deoxychorismate pyruvate-lyase (EC 4.1.3.38), encoded by lpg0595. KEGG R05553.
- chorismate(2-) + L-glutamine zwitterion <-> 4-amino-4-deoxychorismate(1-) + L-glutamate in the intracellular. chorismate:L-glutamine aminotransferase (EC 2.6.1.85), encoded by lpg1557. KEGG R01716.
- Tetrahydrofolyl-[Glu](n) + ATP + L-glutamate <-> Tetrahydrofolyl-[Glu](n) + ADP + phosphate in the intracellular. Tetrahydrofolyl-[Glu](n):L-glutamate gamma-ligase (ADP-forming) (EC 6.3.2.17), encoded by lpg1342. KEGG R04241.
- ATP + (6S)-5,6,7,8-tetrahydrofolate + L-glutamate <-> a tetrahydrofolate-glutamate + ADP + phosphate in the intracellular. Tetrahydrofolate:L-glutamate gamma-ligase (ADP-forming) (EC 6.3.2.17), encoded by lpg1342. KEGG R00942.
- 2 H(+) + 2 NADPH + folate <-> 2 NADP(+) + (6S)-5,6,7,8-tetrahydrofolate in the intracellular. 5,6,7,8-tetrahydrofolate:NADP+ oxidoreductase (EC 1.5.1.3), encoded by lpg0300. KEGG R00940.
- H(+) + H2O + GTP <-> Formamidopyrimidine nucleoside triphosphate in the intracellular. GTP 8,9-hydrolase (EC 3.5.4.16), encoded by lpg2766. KEGG R00428.
- H2O + Formamidopyrimidine nucleoside triphosphate <-> 2 H(+) + formate + triaminopyrimidine triphosphate in the intracellular. formamidopyrimidine nucleoside triphosphate amidohydrolase (EC 3.5.4.16), encoded by lpg2766. KEGG R05046.
- H(+) + triaminopyrimidine triphosphate <-> 2,5-Diamino-6-(5'-triphosphoryl-3',4'-trihydroxy-2'-oxopentyl)- amino-4-oxopyrimidine in the intracellular. 2,5-Diaminopyrimidine nucleoside triphosphate mutase (EC 3.5.4.16), encoded by lpg2766. KEGG R05048.
- H(+) + H2O + 7,8-dihydroneopterin 3'-triphosphate(4-) <-> 2,5-Diamino-6-(5'-triphosphoryl-3',4'-trihydroxy-2'-oxopentyl)- amino-4-oxopyrimidine in the intracellular. 2-Amino-4-hydroxy-6-(erythro-1,2,3-trihydroxypropyl) dihydropteridine triphosphate hydrolase (EC 3.5.4.16), encoded by lpg2766. KEGG R04639.
- H(+) + H2O + 7-cyano-7-deazaguanine + ADP + phosphate <-> NH4(+) + ATP + 7-carboxy-7-deazaguanine in the intracellular. 7-carboxy-7-carbaguanine:ammonia ligase (ADP-forming) (EC 6.3.4.20), encoded by lpg2886. KEGG R09978.
- H(+) + 6-carboxy-5,6,7,8-tetrahydropterin <-> NH4(+) + 7-carboxy-7-deazaguanine in the intracellular. 6-carboxy-5,6,7,8-tetrahydropterin ammonia-lyase (EC 4.3.99.3), encoded by lpg2041. KEGG R10002.
- H(+) + triphosphate(4-) + 6-pyruvoyl-5,6,7,8-tetrahydropterin <-> H(+) + 7,8-dihydroneopterin 3'-triphosphate(4-) in the intracellular. 2-amino-4-hydroxy-6-(erythro-1,2,3-trihydroxypropyl) dihydropteridine triphosphate lyase (EC 4.2.3.12), encoded by lpg2865. KEGG R04286.
- H(+) + H2O + 7,8-dihydroneopterin 3'-triphosphate(4-) <-> 2 H(+) + 6-carboxy-5,6,7,8-tetrahydropterin + triphosphate(4-) + acetaldehyde in the intracellular. 7,8-dihydroneopterin 3'-triphosphate acetaldehyde-lyase (6-carboxy-5,6,7,8-tetrahydropterin and triphosphate-forming) (EC 4.1.2.50), encoded by lpg2865. KEGG R09959.

Genes: lpg0300, lpg1557, lpg0595, lpg1342, lpg2795, lpg1539, lpg2029, lpg2766, lpg2865, lpg2041, lpg2886

Subsystem: Folate biosynthesis